One subsystem of modelKMX_Glucoseoxidase (edkerk/pcSecYeastSpecies), a genome-scale metabolic model of an organism or community that the file does not name: 21477 reactions and 269 genes (part 96 of 103).
The model file names no subsystems; reactions are grouped by the subsystem or pathway that their identifiers have in BiGG, VMH, KEGG or MetaCyc, so a group may be only a fragment of its pathway.

reaction | equation | compartment | EC | gene rule | PMID
antiport: H+ vs iron [m]<=>[c] | H+ [mitochondrion] + iron [cytoplasm] => H+ [cytoplasm] + iron [mitochondrion] | several | - | KLMA_60041 | -
antiport: H+ vs iron [m]<=>[c] | H+ [cytoplasm] + iron [mitochondrion] => H+ [mitochondrion] + iron [cytoplasm] | several | - | KLMA_60041 | -
antiport: H+ vs iron [m]<=>[c] | H+ [mitochondrion] + iron [cytoplasm] => H+ [cytoplasm] + iron [mitochondrion] | several | - | KLMA_30093 | -
antiport: H+ vs iron [m]<=>[c] | H+ [cytoplasm] + iron [mitochondrion] => H+ [mitochondrion] + iron [cytoplasm] | several | - | KLMA_30093 | -
antiport: H+ vs iron [m]<=>[c] | H+ [mitochondrion] + iron [cytoplasm] => H+ [cytoplasm] + iron [mitochondrion] | several | - | KLMA_20795 | -
antiport: H+ vs iron [m]<=>[c] | H+ [cytoplasm] + iron [mitochondrion] => H+ [mitochondrion] + iron [cytoplasm] | several | - | KLMA_20795 | -
antiport: H+ vs iron [m]<=>[c] | H+ [mitochondrion] + iron [cytoplasm] => H+ [cytoplasm] + iron [mitochondrion] | several | - | KLMA_20485 | -
antiport: H+ vs iron [m]<=>[c] | H+ [cytoplasm] + iron [mitochondrion] => H+ [mitochondrion] + iron [cytoplasm] | several | - | KLMA_20485 | -
antiport: H+ vs iron [m]<=>[c] | H+ [mitochondrion] + iron [cytoplasm] => H+ [cytoplasm] + iron [mitochondrion] | several | - | KLMA_50433 | -
antiport: H+ vs iron [m]<=>[c] | H+ [cytoplasm] + iron [mitochondrion] => H+ [mitochondrion] + iron [cytoplasm] | several | - | KLMA_50433 | -
antiport: H+ vs iron [m]<=>[c] | H+ [mitochondrion] + iron [cytoplasm] => H+ [cytoplasm] + iron [mitochondrion] | several | - | KLMA_50396 | -
antiport: H+ vs iron [m]<=>[c] | H+ [cytoplasm] + iron [mitochondrion] => H+ [mitochondrion] + iron [cytoplasm] | several | - | KLMA_50396 | -
diffusion: iron [e]<=>[c] | iron [cytoplasm] => iron [extracellular] | several | - | KLMA_50592 | -
antiport: H+ vs iron [c]<=>[e] | H+ [cytoplasm] + iron [extracellular] => H+ [extracellular] + iron [cytoplasm] | several | - | KLMA_20795 | -
diffusion: iron [e]<=>[c] | iron [cytoplasm] => iron [extracellular] | several | - | KLMA_10712 | -
antiport: H+ vs iron [c]<=>[e] | H+ [cytoplasm] + iron [extracellular] => H+ [extracellular] + iron [cytoplasm] | several | - | KLMA_20485 | -
diffusion: iron [e]<=>[c] | iron [cytoplasm] => iron [extracellular] | several | - | KLMA_50274 | -
antiport: H+ vs iron [c]<=>[e] | H+ [cytoplasm] + iron [extracellular] => H+ [extracellular] + iron [cytoplasm] | several | - | KLMA_50433 | -
diffusion: iron [e]<=>[c] | iron [cytoplasm] => iron [extracellular] | several | - | KLMA_20129 | -
diffusion: iron [e]<=>[c] | iron [extracellular] => iron [cytoplasm] | several | - | KLMA_50592 | -
diffusion: iron [e]<=>[c] | iron [cytoplasm] => iron [extracellular] | several | - | KLMA_60187 | -
diffusion: iron [e]<=>[c] | iron [extracellular] => iron [cytoplasm] | several | - | KLMA_10712 | -
diffusion: iron [e]<=>[c] | iron [cytoplasm] => iron [extracellular] | several | - | KLMA_50625 | -
diffusion: iron [e]<=>[c] | iron [extracellular] => iron [cytoplasm] | several | - | KLMA_50274 | -
diffusion: iron [e]<=>[c] | iron [cytoplasm] => iron [extracellular] | several | - | KLMA_70045 | -
diffusion: iron [e]<=>[c] | iron [extracellular] => iron [cytoplasm] | several | - | KLMA_20129 | -
diffusion: iron [e]<=>[c] | iron [cytoplasm] => iron [extracellular] | several | - | KLMA_40361 | -
diffusion: iron [e]<=>[c] | iron [extracellular] => iron [cytoplasm] | several | - | KLMA_60187 | -
diffusion: iron [e]<=>[c] | iron [cytoplasm] => iron [extracellular] | several | - | KLMA_30617 | -
diffusion: iron [e]<=>[c] | iron [extracellular] => iron [cytoplasm] | several | - | KLMA_50625 | -
diffusion: iron [e]<=>[c] | iron [cytoplasm] => iron [extracellular] | several | - | KLMA_20691 | -
diffusion: iron [e]<=>[c] | iron [extracellular] => iron [cytoplasm] | several | - | KLMA_70045 | -
diffusion: iron [e]<=>[c] | iron [cytoplasm] => iron [extracellular] | several | - | KLMA_20459 | -
diffusion: iron [e]<=>[c] | iron [extracellular] => iron [cytoplasm] | several | - | KLMA_40361 | -
diffusion: iron [e]<=>[c] | iron [cytoplasm] => iron [extracellular] | several | - | KLMA_80367 | -
diffusion: iron [e]<=>[c] | iron [extracellular] => iron [cytoplasm] | several | - | KLMA_30617 | -
diffusion: iron [e]<=>[c] | iron [extracellular] => iron [cytoplasm] | several | - | KLMA_20691 | -
diffusion: iron [e]<=>[c] | iron [extracellular] => iron [cytoplasm] | several | - | KLMA_20459 | -
diffusion: iron [e]<=>[c] | iron [extracellular] => iron [cytoplasm] | several | - | KLMA_80367 | -
symport: H+, L-alanine [e]=>[c] | H+ [extracellular] + L-alanine [extracellular] => H+ [cytoplasm] + L-alanine [cytoplasm] | several | - | KLMA_50040 | -
antiport: H+ vs L-alanine [e]<=>[c] | L-alanine [cytoplasm] + H+ [extracellular] => H+ [cytoplasm] + L-alanine [extracellular] | several | - | KLMA_80416 | -
symport: H+, L-alanine [e]=>[c] | H+ [extracellular] + L-alanine [extracellular] => H+ [cytoplasm] + L-alanine [cytoplasm] | several | - | KLMA_20833 | -
antiport: H+ vs L-alanine [e]<=>[c] | L-alanine [cytoplasm] + H+ [extracellular] => H+ [cytoplasm] + L-alanine [extracellular] | several | - | KLMA_50233 | -
symport: H+, L-alanine [e]=>[c] | H+ [extracellular] + L-alanine [extracellular] => H+ [cytoplasm] + L-alanine [cytoplasm] | several | - | KLMA_50637 | -
antiport: H+ vs L-alanine [e]<=>[c] | L-alanine [cytoplasm] + H+ [extracellular] => H+ [cytoplasm] + L-alanine [extracellular] | several | - | KLMA_50232 | -
symport: H+, L-alanine [e]=>[c] | H+ [extracellular] + L-alanine [extracellular] => H+ [cytoplasm] + L-alanine [cytoplasm] | several | - | KLMA_10106 | -
antiport: H+ vs L-alanine [e]<=>[c] | L-alanine [cytoplasm] + H+ [extracellular] => H+ [cytoplasm] + L-alanine [extracellular] | several | - | KLMA_10532 | -
symport: H+, L-alanine [e]=>[c] | H+ [extracellular] + L-alanine [extracellular] => H+ [cytoplasm] + L-alanine [cytoplasm] | several | - | KLMA_60074 | -
antiport: H+ vs L-alanine [e]<=>[c] | L-alanine [cytoplasm] + H+ [extracellular] => H+ [cytoplasm] + L-alanine [extracellular] | several | - | KLMA_80174 | -
symport: H+, L-alanine [e]=>[c] | H+ [extracellular] + L-alanine [extracellular] => H+ [cytoplasm] + L-alanine [cytoplasm] | several | - | KLMA_10394 | -
antiport: H+ vs L-alanine [e]<=>[c] | L-alanine [cytoplasm] + H+ [extracellular] => H+ [cytoplasm] + L-alanine [extracellular] | several | - | KLMA_40123 | -
symport: H+, L-alanine [e]=>[c] | H+ [extracellular] + L-alanine [extracellular] => H+ [cytoplasm] + L-alanine [cytoplasm] | several | - | KLMA_10071 | -
antiport: H+ vs L-alanine [e]<=>[c] | L-alanine [cytoplasm] + H+ [extracellular] => H+ [cytoplasm] + L-alanine [extracellular] | several | - | KLMA_60074 | -
symport: H+, L-alanine [e]=>[c] | H+ [extracellular] + L-alanine [extracellular] => H+ [cytoplasm] + L-alanine [cytoplasm] | several | - | KLMA_80054 | -
antiport: H+ vs L-alanine [e]<=>[c] | L-alanine [cytoplasm] + H+ [extracellular] => H+ [cytoplasm] + L-alanine [extracellular] | several | - | KLMA_10789 | -
symport: H+, L-alanine [e]=>[c] | H+ [extracellular] + L-alanine [extracellular] => H+ [cytoplasm] + L-alanine [cytoplasm] | several | - | KLMA_30509 | -
antiport: H+ vs L-alanine [e]<=>[c] | L-alanine [cytoplasm] + H+ [extracellular] => H+ [cytoplasm] + L-alanine [extracellular] | several | - | KLMA_10394 | -
symport: H+, L-alanine [e]=>[c] | H+ [extracellular] + L-alanine [extracellular] => H+ [cytoplasm] + L-alanine [cytoplasm] | several | - | KLMA_10107 | -
antiport: H+ vs L-alanine [e]<=>[c] | L-alanine [cytoplasm] + H+ [extracellular] => H+ [cytoplasm] + L-alanine [extracellular] | several | - | KLMA_10071 | -
symport: H+, L-alanine [e]=>[c] | H+ [extracellular] + L-alanine [extracellular] => H+ [cytoplasm] + L-alanine [cytoplasm] | several | - | KLMA_30073 | -
antiport: H+ vs L-alanine [e]<=>[c] | L-alanine [cytoplasm] + H+ [extracellular] => H+ [cytoplasm] + L-alanine [extracellular] | several | - | KLMA_80054 | -
symport: H+, L-alanine [e]=>[c] | H+ [extracellular] + L-alanine [extracellular] => H+ [cytoplasm] + L-alanine [cytoplasm] | several | - | KLMA_70214 | -
antiport: H+ vs L-alanine [e]<=>[c] | L-alanine [cytoplasm] + H+ [extracellular] => H+ [cytoplasm] + L-alanine [extracellular] | several | - | KLMA_20366 | -
symport: H+, L-alanine [e]=>[c] | H+ [extracellular] + L-alanine [extracellular] => H+ [cytoplasm] + L-alanine [cytoplasm] | several | - | KLMA_80416 | -
antiport: H+ vs L-alanine [e]<=>[c] | L-alanine [cytoplasm] + H+ [extracellular] => H+ [cytoplasm] + L-alanine [extracellular] | several | - | KLMA_30073 | -
symport: H+, L-alanine [e]=>[c] | H+ [extracellular] + L-alanine [extracellular] => H+ [cytoplasm] + L-alanine [cytoplasm] | several | - | KLMA_30017 | -
symport: H+, L-alanine [e]=>[c] | H+ [extracellular] + L-alanine [extracellular] => H+ [cytoplasm] + L-alanine [cytoplasm] | several | - | KLMA_60221 | -
symport: H+, L-alanine [e]=>[c] | H+ [extracellular] + L-alanine [extracellular] => H+ [cytoplasm] + L-alanine [cytoplasm] | several | - | KLMA_50232 | -
symport: H+, L-alanine [e]=>[c] | H+ [extracellular] + L-alanine [extracellular] => H+ [cytoplasm] + L-alanine [cytoplasm] | several | - | KLMA_30352 | -
symport: H+, L-alanine [e]=>[c] | H+ [extracellular] + L-alanine [extracellular] => H+ [cytoplasm] + L-alanine [cytoplasm] | several | - | KLMA_50507 | -
symport: H+, L-alanine [e]=>[c] | H+ [extracellular] + L-alanine [extracellular] => H+ [cytoplasm] + L-alanine [cytoplasm] | several | - | KLMA_10532 | -
symport: H+, L-alanine [e]=>[c] | H+ [extracellular] + L-alanine [extracellular] => H+ [cytoplasm] + L-alanine [cytoplasm] | several | - | KLMA_10386 | -
symport: H+, L-alanine [e]=>[c] | H+ [extracellular] + L-alanine [extracellular] => H+ [cytoplasm] + L-alanine [cytoplasm] | several | - | KLMA_70384 | -
symport: H+, L-alanine [e]=>[c] | H+ [extracellular] + L-alanine [extracellular] => H+ [cytoplasm] + L-alanine [cytoplasm] | several | - | KLMA_80006 | -
symport: H+, L-alanine [e]=>[c] | H+ [extracellular] + L-alanine [extracellular] => H+ [cytoplasm] + L-alanine [cytoplasm] | several | - | KLMA_10102 | -
symport: H+, L-alanine [e]=>[c] | H+ [extracellular] + L-alanine [extracellular] => H+ [cytoplasm] + L-alanine [cytoplasm] | several | - | KLMA_80007 | -
symport: H+, L-alanine [e]=>[c] | H+ [extracellular] + L-alanine [extracellular] => H+ [cytoplasm] + L-alanine [cytoplasm] | several | - | KLMA_60557 | -
symport: H+, L-alanine [e]=>[c] | H+ [extracellular] + L-alanine [extracellular] => H+ [cytoplasm] + L-alanine [cytoplasm] | several | - | KLMA_70424 | -
symport: H+, L-alanine [e]=>[c] | H+ [extracellular] + L-alanine [extracellular] => H+ [cytoplasm] + L-alanine [cytoplasm] | several | - | KLMA_80233 | -
symport: H+, L-alanine [e]=>[c] | H+ [extracellular] + L-alanine [extracellular] => H+ [cytoplasm] + L-alanine [cytoplasm] | several | - | KLMA_70152 | -
symport: H+, L-alanine [e]=>[c] | H+ [extracellular] + L-alanine [extracellular] => H+ [cytoplasm] + L-alanine [cytoplasm] | several | - | KLMA_80122 | -
symport: H+, L-alanine [e]=>[c] | H+ [extracellular] + L-alanine [extracellular] => H+ [cytoplasm] + L-alanine [cytoplasm] | several | - | KLMA_40123 | -
symport: H+, L-alanine [e]=>[c] | H+ [extracellular] + L-alanine [extracellular] => H+ [cytoplasm] + L-alanine [cytoplasm] | several | - | KLMA_10005 | -
antiport: H+ vs L-alanine [e]<=>[c] | H+ [cytoplasm] + L-alanine [extracellular] => L-alanine [cytoplasm] + H+ [extracellular] | several | - | KLMA_80416 | -
antiport: H+ vs L-alanine [e]<=>[c] | H+ [cytoplasm] + L-alanine [extracellular] => L-alanine [cytoplasm] + H+ [extracellular] | several | - | KLMA_50233 | -
antiport: H+ vs L-alanine [e]<=>[c] | H+ [cytoplasm] + L-alanine [extracellular] => L-alanine [cytoplasm] + H+ [extracellular] | several | - | KLMA_50232 | -
antiport: H+ vs L-alanine [e]<=>[c] | H+ [cytoplasm] + L-alanine [extracellular] => L-alanine [cytoplasm] + H+ [extracellular] | several | - | KLMA_10532 | -
antiport: H+ vs L-alanine [e]<=>[c] | H+ [cytoplasm] + L-alanine [extracellular] => L-alanine [cytoplasm] + H+ [extracellular] | several | - | KLMA_80174 | -
antiport: H+ vs L-alanine [e]<=>[c] | H+ [cytoplasm] + L-alanine [extracellular] => L-alanine [cytoplasm] + H+ [extracellular] | several | - | KLMA_40123 | -
antiport: H+ vs L-alanine [e]<=>[c] | H+ [cytoplasm] + L-alanine [extracellular] => L-alanine [cytoplasm] + H+ [extracellular] | several | - | KLMA_60074 | -
antiport: H+ vs L-alanine [e]<=>[c] | H+ [cytoplasm] + L-alanine [extracellular] => L-alanine [cytoplasm] + H+ [extracellular] | several | - | KLMA_10789 | -
antiport: H+ vs L-alanine [e]<=>[c] | H+ [cytoplasm] + L-alanine [extracellular] => L-alanine [cytoplasm] + H+ [extracellular] | several | - | KLMA_10394 | -
antiport: H+ vs L-alanine [e]<=>[c] | H+ [cytoplasm] + L-alanine [extracellular] => L-alanine [cytoplasm] + H+ [extracellular] | several | - | KLMA_10071 | -
antiport: H+ vs L-alanine [e]<=>[c] | H+ [cytoplasm] + L-alanine [extracellular] => L-alanine [cytoplasm] + H+ [extracellular] | several | - | KLMA_80054 | -
antiport: H+ vs L-alanine [e]<=>[c] | H+ [cytoplasm] + L-alanine [extracellular] => L-alanine [cytoplasm] + H+ [extracellular] | several | - | KLMA_20366 | -
antiport: H+ vs L-alanine [e]<=>[c] | H+ [cytoplasm] + L-alanine [extracellular] => L-alanine [cytoplasm] + H+ [extracellular] | several | - | KLMA_30073 | -
symport: H+, L-arabinose [e]<=>[c] | H+ [extracellular] + L-arabinose [extracellular] => H+ [cytoplasm] + L-arabinose [cytoplasm] | several | - | KLMA_50362 | -
symport: H+, L-arabinose [e]<=>[c] | H+ [cytoplasm] + L-arabinose [cytoplasm] => H+ [extracellular] + L-arabinose [extracellular] | several | - | KLMA_50362 | -
symport: H+, L-arabinose [e]<=>[c] | H+ [extracellular] + L-arabinose [extracellular] => H+ [cytoplasm] + L-arabinose [cytoplasm] | several | - | KLMA_20402 | -
symport: H+, L-arabinose [e]<=>[c] | H+ [cytoplasm] + L-arabinose [cytoplasm] => H+ [extracellular] + L-arabinose [extracellular] | several | - | KLMA_20402 | -
symport: H+, L-arabinose [e]<=>[c] | H+ [extracellular] + L-arabinose [extracellular] => H+ [cytoplasm] + L-arabinose [cytoplasm] | several | - | KLMA_20580 | -
symport: H+, L-arabinose [e]<=>[c] | H+ [cytoplasm] + L-arabinose [cytoplasm] => H+ [extracellular] + L-arabinose [extracellular] | several | - | KLMA_20580 | -
symport: H+, L-arabinose [e]<=>[c] | H+ [extracellular] + L-arabinose [extracellular] => H+ [cytoplasm] + L-arabinose [cytoplasm] | several | - | KLMA_70050 | -
symport: H+, L-arabinose [e]<=>[c] | H+ [cytoplasm] + L-arabinose [cytoplasm] => H+ [extracellular] + L-arabinose [extracellular] | several | - | KLMA_70050 | -
symport: H+, L-arabinose [e]<=>[c] | H+ [extracellular] + L-arabinose [extracellular] => H+ [cytoplasm] + L-arabinose [cytoplasm] | several | - | KLMA_20830 | -
symport: H+, L-arabinose [e]<=>[c] | H+ [cytoplasm] + L-arabinose [cytoplasm] => H+ [extracellular] + L-arabinose [extracellular] | several | - | KLMA_20830 | -
symport: H+, L-arabinose [e]<=>[c] | H+ [extracellular] + L-arabinose [extracellular] => H+ [cytoplasm] + L-arabinose [cytoplasm] | several | - | KLMA_30010 | -
symport: H+, L-arabinose [e]<=>[c] | H+ [cytoplasm] + L-arabinose [cytoplasm] => H+ [extracellular] + L-arabinose [extracellular] | several | - | KLMA_30010 | -
symport: H+, L-arabinose [e]<=>[c] | H+ [extracellular] + L-arabinose [extracellular] => H+ [cytoplasm] + L-arabinose [cytoplasm] | several | - | KLMA_30728 | -
symport: H+, L-arabinose [e]<=>[c] | H+ [cytoplasm] + L-arabinose [cytoplasm] => H+ [extracellular] + L-arabinose [extracellular] | several | - | KLMA_30728 | -
symport: H+, L-arabinose [e]<=>[c] | H+ [extracellular] + L-arabinose [extracellular] => H+ [cytoplasm] + L-arabinose [cytoplasm] | several | - | KLMA_80005 | -
symport: H+, L-arabinose [e]<=>[c] | H+ [cytoplasm] + L-arabinose [cytoplasm] => H+ [extracellular] + L-arabinose [extracellular] | several | - | KLMA_80005 | -
symport: H+, L-arabinose [e]<=>[c] | H+ [extracellular] + L-arabinose [extracellular] => H+ [cytoplasm] + L-arabinose [cytoplasm] | several | - | KLMA_20638 | -
symport: H+, L-arabinose [e]<=>[c] | H+ [cytoplasm] + L-arabinose [cytoplasm] => H+ [extracellular] + L-arabinose [extracellular] | several | - | KLMA_20638 | -
symport: H+, L-arabinose [e]<=>[c] | H+ [extracellular] + L-arabinose [extracellular] => H+ [cytoplasm] + L-arabinose [cytoplasm] | several | - | KLMA_50363 | -
symport: H+, L-arabinose [e]<=>[c] | H+ [cytoplasm] + L-arabinose [cytoplasm] => H+ [extracellular] + L-arabinose [extracellular] | several | - | KLMA_50363 | -
symport: H+, L-arabinose [e]<=>[c] | H+ [extracellular] + L-arabinose [extracellular] => H+ [cytoplasm] + L-arabinose [cytoplasm] | several | - | KLMA_10545 | -
symport: H+, L-arabinose [e]<=>[c] | H+ [cytoplasm] + L-arabinose [cytoplasm] => H+ [extracellular] + L-arabinose [extracellular] | several | - | KLMA_10545 | -
symport: H+, L-arabinose [e]<=>[c] | H+ [extracellular] + L-arabinose [extracellular] => H+ [cytoplasm] + L-arabinose [cytoplasm] | several | - | KLMA_50364 | -
symport: H+, L-arabinose [e]<=>[c] | H+ [cytoplasm] + L-arabinose [cytoplasm] => H+ [extracellular] + L-arabinose [extracellular] | several | - | KLMA_50364 | -
symport: H+, L-arabinose [e]<=>[c] | H+ [extracellular] + L-arabinose [extracellular] => H+ [cytoplasm] + L-arabinose [cytoplasm] | several | - | KLMA_60507 | -
symport: H+, L-arabinose [e]<=>[c] | H+ [cytoplasm] + L-arabinose [cytoplasm] => H+ [extracellular] + L-arabinose [extracellular] | several | - | KLMA_60507 | -
symport: H+, L-arabinose [e]<=>[c] | H+ [extracellular] + L-arabinose [extracellular] => H+ [cytoplasm] + L-arabinose [cytoplasm] | several | - | KLMA_30607 | -
symport: H+, L-arabinose [e]<=>[c] | H+ [cytoplasm] + L-arabinose [cytoplasm] => H+ [extracellular] + L-arabinose [extracellular] | several | - | KLMA_30607 | -
symport: H+, L-arabinose [e]<=>[c] | H+ [extracellular] + L-arabinose [extracellular] => H+ [cytoplasm] + L-arabinose [cytoplasm] | several | - | KLMA_60180 | -
symport: H+, L-arabinose [e]<=>[c] | H+ [cytoplasm] + L-arabinose [cytoplasm] => H+ [extracellular] + L-arabinose [extracellular] | several | - | KLMA_60180 | -
symport: H+, L-arabinose [e]<=>[c] | H+ [extracellular] + L-arabinose [extracellular] => H+ [cytoplasm] + L-arabinose [cytoplasm] | several | - | KLMA_70145 | -
symport: H+, L-arabinose [e]<=>[c] | H+ [cytoplasm] + L-arabinose [cytoplasm] => H+ [extracellular] + L-arabinose [extracellular] | several | - | KLMA_70145 | -
symport: H+, L-arabinose [e]<=>[c] | H+ [extracellular] + L-arabinose [extracellular] => H+ [cytoplasm] + L-arabinose [cytoplasm] | several | - | KLMA_80101 | -
symport: H+, L-arabinose [e]<=>[c] | H+ [cytoplasm] + L-arabinose [cytoplasm] => H+ [extracellular] + L-arabinose [extracellular] | several | - | KLMA_80101 | -
symport: H+, L-arabinose [e]<=>[c] | H+ [extracellular] + L-arabinose [extracellular] => H+ [cytoplasm] + L-arabinose [cytoplasm] | several | - | KLMA_10546 | -
symport: H+, L-arabinose [e]<=>[c] | H+ [cytoplasm] + L-arabinose [cytoplasm] => H+ [extracellular] + L-arabinose [extracellular] | several | - | KLMA_10546 | -
symport: H+, L-arabinose [e]<=>[c] | H+ [extracellular] + L-arabinose [extracellular] => H+ [cytoplasm] + L-arabinose [cytoplasm] | several | - | KLMA_10547 | -
symport: H+, L-arabinose [e]<=>[c] | H+ [cytoplasm] + L-arabinose [cytoplasm] => H+ [extracellular] + L-arabinose [extracellular] | several | - | KLMA_10547 | -
symport: H+, L-arabinose [e]<=>[c] | H+ [extracellular] + L-arabinose [extracellular] => H+ [cytoplasm] + L-arabinose [cytoplasm] | several | - | KLMA_50032 | -
symport: H+, L-arabinose [e]<=>[c] | H+ [cytoplasm] + L-arabinose [cytoplasm] => H+ [extracellular] + L-arabinose [extracellular] | several | - | KLMA_50032 | -
symport: H+, L-arabinose [e]<=>[c] | H+ [extracellular] + L-arabinose [extracellular] => H+ [cytoplasm] + L-arabinose [cytoplasm] | several | - | KLMA_80389 | -
symport: H+, L-arabinose [e]<=>[c] | H+ [cytoplasm] + L-arabinose [cytoplasm] => H+ [extracellular] + L-arabinose [extracellular] | several | - | KLMA_80389 | -
symport: H+, L-arabinose [e]<=>[c] | H+ [extracellular] + L-arabinose [extracellular] => H+ [cytoplasm] + L-arabinose [cytoplasm] | several | - | KLMA_70003 | -
symport: H+, L-arabinose [e]<=>[c] | H+ [cytoplasm] + L-arabinose [cytoplasm] => H+ [extracellular] + L-arabinose [extracellular] | several | - | KLMA_70003 | -
symport: H+, L-arabinose [e]<=>[c] | H+ [extracellular] + L-arabinose [extracellular] => H+ [cytoplasm] + L-arabinose [cytoplasm] | several | - | KLMA_80273 | -
symport: H+, L-arabinose [e]<=>[c] | H+ [cytoplasm] + L-arabinose [cytoplasm] => H+ [extracellular] + L-arabinose [extracellular] | several | - | KLMA_80273 | -
symport: H+, L-arabinose [e]<=>[c] | H+ [extracellular] + L-arabinose [extracellular] => H+ [cytoplasm] + L-arabinose [cytoplasm] | several | - | KLMA_50360 | -
symport: H+, L-arabinose [e]<=>[c] | H+ [cytoplasm] + L-arabinose [cytoplasm] => H+ [extracellular] + L-arabinose [extracellular] | several | - | KLMA_50360 | -
symport: H+, L-arabinose [e]<=>[c] | H+ [extracellular] + L-arabinose [extracellular] => H+ [cytoplasm] + L-arabinose [cytoplasm] | several | - | KLMA_50361 | -
symport: H+, L-arabinose [e]<=>[c] | H+ [cytoplasm] + L-arabinose [cytoplasm] => H+ [extracellular] + L-arabinose [extracellular] | several | - | KLMA_50361 | -
symport: H+, L-aspartate [e]=>[c] | H+ [extracellular] + L-aspartate [extracellular] => H+ [cytoplasm] + L-aspartate [cytoplasm] | several | - | KLMA_10102 | -
antiport: H+ vs L-aspartate [e]<=>[c] | L-aspartate [cytoplasm] + H+ [extracellular] => H+ [cytoplasm] + L-aspartate [extracellular] | several | - | KLMA_80174 | -
symport: H+, L-aspartate [e]=>[c] | H+ [extracellular] + L-aspartate [extracellular] => H+ [cytoplasm] + L-aspartate [cytoplasm] | several | - | KLMA_70152 | -
antiport: H+ vs L-aspartate [e]<=>[c] | L-aspartate [cytoplasm] + H+ [extracellular] => H+ [cytoplasm] + L-aspartate [extracellular] | several | - | KLMA_10789 | -
symport: H+, L-aspartate [e]=>[c] | H+ [extracellular] + L-aspartate [extracellular] => H+ [cytoplasm] + L-aspartate [cytoplasm] | several | - | KLMA_80122 | -
antiport: H+ vs L-aspartate [e]<=>[c] | L-aspartate [cytoplasm] + H+ [extracellular] => H+ [cytoplasm] + L-aspartate [extracellular] | several | - | KLMA_20366 | -
antiport: H+ vs L-aspartate [e]<=>[c] | H+ [cytoplasm] + L-aspartate [extracellular] => L-aspartate [cytoplasm] + H+ [extracellular] | several | - | KLMA_80174 | -
antiport: H+ vs L-aspartate [e]<=>[c] | L-aspartate [cytoplasm] + H+ [extracellular] => H+ [cytoplasm] + L-aspartate [extracellular] | several | - | KLMA_30073 | -
antiport: H+ vs L-aspartate [e]<=>[c] | H+ [cytoplasm] + L-aspartate [extracellular] => L-aspartate [cytoplasm] + H+ [extracellular] | several | - | KLMA_10789 | -
antiport: H+ vs L-aspartate [e]<=>[c] | L-aspartate [cytoplasm] + H+ [extracellular] => H+ [cytoplasm] + L-aspartate [extracellular] | several | - | KLMA_80416 | -
antiport: H+ vs L-aspartate [e]<=>[c] | H+ [cytoplasm] + L-aspartate [extracellular] => L-aspartate [cytoplasm] + H+ [extracellular] | several | - | KLMA_20366 | -
antiport: H+ vs L-aspartate [e]<=>[c] | L-aspartate [cytoplasm] + H+ [extracellular] => H+ [cytoplasm] + L-aspartate [extracellular] | several | - | KLMA_50233 | -
antiport: H+ vs L-aspartate [e]<=>[c] | H+ [cytoplasm] + L-aspartate [extracellular] => L-aspartate [cytoplasm] + H+ [extracellular] | several | - | KLMA_30073 | -
diffusion: L-aspartate [c]=>[e] | L-aspartate [cytoplasm] => L-aspartate [extracellular] | several | - | KLMA_40152 | -
antiport: H+ vs L-aspartate [e]<=>[c] | H+ [cytoplasm] + L-aspartate [extracellular] => L-aspartate [cytoplasm] + H+ [extracellular] | several | - | KLMA_80416 | -
diffusion: L-aspartate [c]=>[e] | L-aspartate [cytoplasm] => L-aspartate [extracellular] | several | - | KLMA_10689 | -
antiport: H+ vs L-aspartate [e]<=>[c] | H+ [cytoplasm] + L-aspartate [extracellular] => L-aspartate [cytoplasm] + H+ [extracellular] | several | - | KLMA_50233 | -
diffusion: L-aspartate [c]=>[e] | L-aspartate [cytoplasm] => L-aspartate [extracellular] | several | - | KLMA_50112 | -
diffusion: L-aspartate [e]<=>[c] | L-aspartate [extracellular] => L-aspartate [cytoplasm] | several | - | KLMA_20691 | -
diffusion: L-aspartate [c]=>[e] | L-aspartate [cytoplasm] => L-aspartate [extracellular] | several | - | KLMA_70218 | -
diffusion: L-aspartate [e]<=>[c] | L-aspartate [extracellular] => L-aspartate [cytoplasm] | several | - | KLMA_60040 | -
diffusion: L-aspartate [c]=>[e] | L-aspartate [cytoplasm] => L-aspartate [extracellular] | several | - | KLMA_10527 | -
diffusion: L-aspartate [e]<=>[c] | L-aspartate [extracellular] => L-aspartate [cytoplasm] | several | - | KLMA_20459 | -
diffusion: L-aspartate [c]=>[e] | L-aspartate [cytoplasm] => L-aspartate [extracellular] | several | - | KLMA_80235 | -
diffusion: L-aspartate [e]<=>[c] | L-aspartate [extracellular] => L-aspartate [cytoplasm] | several | - | KLMA_80367 | -
diffusion: L-aspartate [e]<=>[c] | L-aspartate [cytoplasm] => L-aspartate [extracellular] | several | - | KLMA_20691 | -
diffusion: L-aspartate [e]<=>[c] | L-aspartate [extracellular] => L-aspartate [cytoplasm] | several | - | KLMA_50592 | -
diffusion: L-aspartate [e]<=>[c] | L-aspartate [cytoplasm] => L-aspartate [extracellular] | several | - | KLMA_60040 | -
diffusion: L-aspartate [e]<=>[c] | L-aspartate [extracellular] => L-aspartate [cytoplasm] | several | - | KLMA_10712 | -
diffusion: L-aspartate [e]<=>[c] | L-aspartate [cytoplasm] => L-aspartate [extracellular] | several | - | KLMA_20459 | -
diffusion: L-aspartate [e]<=>[c] | L-aspartate [extracellular] => L-aspartate [cytoplasm] | several | - | KLMA_50274 | -
diffusion: L-aspartate [e]<=>[c] | L-aspartate [cytoplasm] => L-aspartate [extracellular] | several | - | KLMA_80367 | -
diffusion: L-aspartate [e]<=>[c] | L-aspartate [cytoplasm] => L-aspartate [extracellular] | several | - | KLMA_50592 | -
diffusion: L-aspartate [e]<=>[c] | L-aspartate [cytoplasm] => L-aspartate [extracellular] | several | - | KLMA_10712 | -
diffusion: L-aspartate [e]<=>[c] | L-aspartate [cytoplasm] => L-aspartate [extracellular] | several | - | KLMA_50274 | -
diffusion: L-aspartate [m]<=>[c] | L-aspartate [cytoplasm] => L-aspartate [mitochondrion] | several | - | KLMA_60040 | -
diffusion: L-aspartate [m]<=>[c] | L-aspartate [mitochondrion] => L-aspartate [cytoplasm] | several | - | KLMA_60040 | -
diffusion: L-aspartate [m]=>[c] | L-aspartate [mitochondrion] => L-aspartate [cytoplasm] | several | - | KLMA_30208 | -
symport: H+, L-isoleucine [e]=>[c] | H+ [extracellular] + L-isoleucine [extracellular] => H+ [cytoplasm] + L-isoleucine [cytoplasm] | several | - | KLMA_20681 | -
antiport: H+ vs L-isoleucine [e]<=>[c] | L-isoleucine [cytoplasm] + H+ [extracellular] => H+ [cytoplasm] + L-isoleucine [extracellular] | several | - | KLMA_10532 | -
symport: H+, L-isoleucine [e]=>[c] | H+ [extracellular] + L-isoleucine [extracellular] => H+ [cytoplasm] + L-isoleucine [cytoplasm] | several | - | KLMA_60557 | -
antiport: H+ vs L-isoleucine [e]<=>[c] | L-isoleucine [cytoplasm] + H+ [extracellular] => H+ [cytoplasm] + L-isoleucine [extracellular] | several | - | KLMA_40123 | -
antiport: H+ vs L-isoleucine [e]<=>[c] | H+ [cytoplasm] + L-isoleucine [extracellular] => L-isoleucine [cytoplasm] + H+ [extracellular] | several | - | KLMA_10532 | -
antiport: H+ vs L-isoleucine [e]<=>[c] | L-isoleucine [cytoplasm] + H+ [extracellular] => H+ [cytoplasm] + L-isoleucine [extracellular] | several | - | KLMA_60074 | -
antiport: H+ vs L-isoleucine [e]<=>[c] | H+ [cytoplasm] + L-isoleucine [extracellular] => L-isoleucine [cytoplasm] + H+ [extracellular] | several | - | KLMA_40123 | -
antiport: H+ vs L-isoleucine [e]<=>[c] | L-isoleucine [cytoplasm] + H+ [extracellular] => H+ [cytoplasm] + L-isoleucine [extracellular] | several | - | KLMA_10394 | -
antiport: H+ vs L-isoleucine [e]<=>[c] | H+ [cytoplasm] + L-isoleucine [extracellular] => L-isoleucine [cytoplasm] + H+ [extracellular] | several | - | KLMA_60074 | -
antiport: H+ vs L-isoleucine [e]<=>[c] | L-isoleucine [cytoplasm] + H+ [extracellular] => H+ [cytoplasm] + L-isoleucine [extracellular] | several | - | KLMA_10071 | -
antiport: H+ vs L-isoleucine [e]<=>[c] | H+ [cytoplasm] + L-isoleucine [extracellular] => L-isoleucine [cytoplasm] + H+ [extracellular] | several | - | KLMA_10394 | -
antiport: H+ vs L-isoleucine [e]<=>[c] | L-isoleucine [cytoplasm] + H+ [extracellular] => H+ [cytoplasm] + L-isoleucine [extracellular] | several | - | KLMA_80054 | -
antiport: H+ vs L-isoleucine [e]<=>[c] | H+ [cytoplasm] + L-isoleucine [extracellular] => L-isoleucine [cytoplasm] + H+ [extracellular] | several | - | KLMA_10071 | -
antiport: H+ vs L-isoleucine [e]<=>[c] | L-isoleucine [cytoplasm] + H+ [extracellular] => H+ [cytoplasm] + L-isoleucine [extracellular] | several | - | KLMA_20366 | -
antiport: H+ vs L-isoleucine [e]<=>[c] | H+ [cytoplasm] + L-isoleucine [extracellular] => L-isoleucine [cytoplasm] + H+ [extracellular] | several | - | KLMA_80054 | -
antiport: H+ vs L-isoleucine [e]<=>[c] | L-isoleucine [cytoplasm] + H+ [extracellular] => H+ [cytoplasm] + L-isoleucine [extracellular] | several | - | KLMA_30073 | -
antiport: H+ vs L-isoleucine [e]<=>[c] | H+ [cytoplasm] + L-isoleucine [extracellular] => L-isoleucine [cytoplasm] + H+ [extracellular] | several | - | KLMA_20366 | -
antiport: H+ vs L-isoleucine [e]<=>[c] | L-isoleucine [cytoplasm] + H+ [extracellular] => H+ [cytoplasm] + L-isoleucine [extracellular] | several | - | KLMA_80416 | -
antiport: H+ vs L-isoleucine [e]<=>[c] | H+ [cytoplasm] + L-isoleucine [extracellular] => L-isoleucine [cytoplasm] + H+ [extracellular] | several | - | KLMA_30073 | -
antiport: H+ vs L-isoleucine [e]<=>[c] | L-isoleucine [cytoplasm] + H+ [extracellular] => H+ [cytoplasm] + L-isoleucine [extracellular] | several | - | KLMA_50232 | -
antiport: H+ vs L-isoleucine [e]<=>[c] | H+ [cytoplasm] + L-isoleucine [extracellular] => L-isoleucine [cytoplasm] + H+ [extracellular] | several | - | KLMA_80416 | -
diffusion: L-isoleucine [e]<=>[c] | L-isoleucine [cytoplasm] => L-isoleucine [extracellular] | several | - | KLMA_10311 | -
antiport: H+ vs L-isoleucine [e]<=>[c] | H+ [cytoplasm] + L-isoleucine [extracellular] => L-isoleucine [cytoplasm] + H+ [extracellular] | several | - | KLMA_50232 | -
diffusion: L-isoleucine [e]<=>[c] | L-isoleucine [extracellular] => L-isoleucine [cytoplasm] | several | - | KLMA_10311 | -
symport: H+, L-leucine [e]=>[c] | H+ [extracellular] + L-leucine [extracellular] => H+ [cytoplasm] + L-leucine [cytoplasm] | several | - | KLMA_50040 | -
antiport: H+ vs L-leucine [e]<=>[c] | L-leucine [cytoplasm] + H+ [extracellular] => H+ [cytoplasm] + L-leucine [extracellular] | several | - | KLMA_10532 | -
symport: H+, L-leucine [e]=>[c] | H+ [extracellular] + L-leucine [extracellular] => H+ [cytoplasm] + L-leucine [cytoplasm] | several | - | KLMA_10005 | -
antiport: H+ vs L-leucine [e]<=>[c] | L-leucine [cytoplasm] + H+ [extracellular] => H+ [cytoplasm] + L-leucine [extracellular] | several | - | KLMA_40123 | -
symport: H+, L-leucine [e]=>[c] | H+ [extracellular] + L-leucine [extracellular] => H+ [cytoplasm] + L-leucine [cytoplasm] | several | - | KLMA_20833 | -
antiport: H+ vs L-leucine [e]<=>[c] | L-leucine [cytoplasm] + H+ [extracellular] => H+ [cytoplasm] + L-leucine [extracellular] | several | - | KLMA_60074 | -
symport: H+, L-leucine [e]=>[c] | H+ [extracellular] + L-leucine [extracellular] => H+ [cytoplasm] + L-leucine [cytoplasm] | several | - | KLMA_50637 | -
antiport: H+ vs L-leucine [e]<=>[c] | L-leucine [cytoplasm] + H+ [extracellular] => H+ [cytoplasm] + L-leucine [extracellular] | several | - | KLMA_10394 | -
symport: H+, L-leucine [e]=>[c] | H+ [extracellular] + L-leucine [extracellular] => H+ [cytoplasm] + L-leucine [cytoplasm] | several | - | KLMA_10106 | -
antiport: H+ vs L-leucine [e]<=>[c] | L-leucine [cytoplasm] + H+ [extracellular] => H+ [cytoplasm] + L-leucine [extracellular] | several | - | KLMA_10071 | -
symport: H+, L-leucine [e]=>[c] | H+ [extracellular] + L-leucine [extracellular] => H+ [cytoplasm] + L-leucine [cytoplasm] | several | - | KLMA_60074 | -
antiport: H+ vs L-leucine [e]<=>[c] | L-leucine [cytoplasm] + H+ [extracellular] => H+ [cytoplasm] + L-leucine [extracellular] | several | - | KLMA_80054 | -
symport: H+, L-leucine [e]=>[c] | H+ [extracellular] + L-leucine [extracellular] => H+ [cytoplasm] + L-leucine [cytoplasm] | several | - | KLMA_10394 | -
antiport: H+ vs L-leucine [e]<=>[c] | L-leucine [cytoplasm] + H+ [extracellular] => H+ [cytoplasm] + L-leucine [extracellular] | several | - | KLMA_20366 | -
symport: H+, L-leucine [e]=>[c] | H+ [extracellular] + L-leucine [extracellular] => H+ [cytoplasm] + L-leucine [cytoplasm] | several | - | KLMA_10071 | -
antiport: H+ vs L-leucine [e]<=>[c] | L-leucine [cytoplasm] + H+ [extracellular] => H+ [cytoplasm] + L-leucine [extracellular] | several | - | KLMA_30073 | -
symport: H+, L-leucine [e]=>[c] | H+ [extracellular] + L-leucine [extracellular] => H+ [cytoplasm] + L-leucine [cytoplasm] | several | - | KLMA_80054 | -
antiport: H+ vs L-leucine [e]<=>[c] | L-leucine [cytoplasm] + H+ [extracellular] => H+ [cytoplasm] + L-leucine [extracellular] | several | - | KLMA_80416 | -
symport: H+, L-leucine [e]=>[c] | H+ [extracellular] + L-leucine [extracellular] => H+ [cytoplasm] + L-leucine [cytoplasm] | several | - | KLMA_30509 | -
antiport: H+ vs L-leucine [e]<=>[c] | L-leucine [cytoplasm] + H+ [extracellular] => H+ [cytoplasm] + L-leucine [extracellular] | several | - | KLMA_50232 | -
symport: H+, L-leucine [e]=>[c] | H+ [extracellular] + L-leucine [extracellular] => H+ [cytoplasm] + L-leucine [cytoplasm] | several | - | KLMA_10107 | -
diffusion: L-leucine [e]<=>[c] | L-leucine [cytoplasm] => L-leucine [extracellular] | several | - | KLMA_10053 | -
symport: H+, L-leucine [e]=>[c] | H+ [extracellular] + L-leucine [extracellular] => H+ [cytoplasm] + L-leucine [cytoplasm] | several | - | KLMA_70214 | -
symport: H+, L-leucine [e]=>[c] | H+ [extracellular] + L-leucine [extracellular] => H+ [cytoplasm] + L-leucine [cytoplasm] | several | - | KLMA_30073 | -
symport: H+, L-leucine [e]=>[c] | H+ [extracellular] + L-leucine [extracellular] => H+ [cytoplasm] + L-leucine [cytoplasm] | several | - | KLMA_80416 | -
symport: H+, L-leucine [e]=>[c] | H+ [extracellular] + L-leucine [extracellular] => H+ [cytoplasm] + L-leucine [cytoplasm] | several | - | KLMA_30017 | -
symport: H+, L-leucine [e]=>[c] | H+ [extracellular] + L-leucine [extracellular] => H+ [cytoplasm] + L-leucine [cytoplasm] | several | - | KLMA_60221 | -
symport: H+, L-leucine [e]=>[c] | H+ [extracellular] + L-leucine [extracellular] => H+ [cytoplasm] + L-leucine [cytoplasm] | several | - | KLMA_50232 | -
symport: H+, L-leucine [e]=>[c] | H+ [extracellular] + L-leucine [extracellular] => H+ [cytoplasm] + L-leucine [cytoplasm] | several | - | KLMA_30352 | -
symport: H+, L-leucine [e]=>[c] | H+ [extracellular] + L-leucine [extracellular] => H+ [cytoplasm] + L-leucine [cytoplasm] | several | - | KLMA_50507 | -
symport: H+, L-leucine [e]=>[c] | H+ [extracellular] + L-leucine [extracellular] => H+ [cytoplasm] + L-leucine [cytoplasm] | several | - | KLMA_10532 | -
symport: H+, L-leucine [e]=>[c] | H+ [extracellular] + L-leucine [extracellular] => H+ [cytoplasm] + L-leucine [cytoplasm] | several | - | KLMA_10386 | -
symport: H+, L-leucine [e]=>[c] | H+ [extracellular] + L-leucine [extracellular] => H+ [cytoplasm] + L-leucine [cytoplasm] | several | - | KLMA_70384 | -
symport: H+, L-leucine [e]=>[c] | H+ [extracellular] + L-leucine [extracellular] => H+ [cytoplasm] + L-leucine [cytoplasm] | several | - | KLMA_20681 | -
symport: H+, L-leucine [e]=>[c] | H+ [extracellular] + L-leucine [extracellular] => H+ [cytoplasm] + L-leucine [cytoplasm] | several | - | KLMA_80006 | -
symport: H+, L-leucine [e]=>[c] | H+ [extracellular] + L-leucine [extracellular] => H+ [cytoplasm] + L-leucine [cytoplasm] | several | - | KLMA_80007 | -
symport: H+, L-leucine [e]=>[c] | H+ [extracellular] + L-leucine [extracellular] => H+ [cytoplasm] + L-leucine [cytoplasm] | several | - | KLMA_60557 | -
symport: H+, L-leucine [e]=>[c] | H+ [extracellular] + L-leucine [extracellular] => H+ [cytoplasm] + L-leucine [cytoplasm] | several | - | KLMA_10102 | -
symport: H+, L-leucine [e]=>[c] | H+ [extracellular] + L-leucine [extracellular] => H+ [cytoplasm] + L-leucine [cytoplasm] | several | - | KLMA_70424 | -
symport: H+, L-leucine [e]=>[c] | H+ [extracellular] + L-leucine [extracellular] => H+ [cytoplasm] + L-leucine [cytoplasm] | several | - | KLMA_80233 | -
symport: H+, L-leucine [e]=>[c] | H+ [extracellular] + L-leucine [extracellular] => H+ [cytoplasm] + L-leucine [cytoplasm] | several | - | KLMA_70152 | -
symport: H+, L-leucine [e]=>[c] | H+ [extracellular] + L-leucine [extracellular] => H+ [cytoplasm] + L-leucine [cytoplasm] | several | - | KLMA_80122 | -
symport: H+, L-leucine [e]=>[c] | H+ [extracellular] + L-leucine [extracellular] => H+ [cytoplasm] + L-leucine [cytoplasm] | several | - | KLMA_40123 | -
antiport: H+ vs L-leucine [e]<=>[c] | H+ [cytoplasm] + L-leucine [extracellular] => L-leucine [cytoplasm] + H+ [extracellular] | several | - | KLMA_10532 | -
antiport: H+ vs L-leucine [e]<=>[c] | H+ [cytoplasm] + L-leucine [extracellular] => L-leucine [cytoplasm] + H+ [extracellular] | several | - | KLMA_40123 | -
antiport: H+ vs L-leucine [e]<=>[c] | H+ [cytoplasm] + L-leucine [extracellular] => L-leucine [cytoplasm] + H+ [extracellular] | several | - | KLMA_60074 | -
antiport: H+ vs L-leucine [e]<=>[c] | H+ [cytoplasm] + L-leucine [extracellular] => L-leucine [cytoplasm] + H+ [extracellular] | several | - | KLMA_10394 | -

Subsystem: Transport